reduced_model_S9 (LewisLabUCSD/iCHO3K): EXCHANGE/DEMAND/SINK
Organism: an organism or community that the file does not name
101 reactions and 28 genes.

1. fatty-acid--CoA ligase (n-C19:1)
   CoA + atp c10h12n5o13p3 + pristanic acid => diphosphate + amp c10h12n5o7p + pristanoyl-coa; 2,6,10,14-tetramethylpentadecanoyl-coa  (peroxisome)
   Genes: Slc27a2 or Acsl1

2. transport of 2-methylcrotonoyl-CoA into cytosol
   trans-2-methylbut-2-enoyl-coa [mitochondrion] <=> trans-2-methylbut-2-enoyl-coa [cytosol]
   Genes: Dbi

3. production of tiglylcarnitine
   l-carnitine + trans-2-methylbut-2-enoyl-coa <=> CoA + tiglyl carnitine; (e)-2-methylbut-2-enoyl carnitin  (cytosol)
   Genes: Cpt1c or Cpt1a or Cpt1b

4. transport of tiglyl carnitine into the extra cellular fluid
   tiglyl carnitine; (e)-2-methylbut-2-enoyl carnitin [cytosol] => tiglyl carnitine; (e)-2-methylbut-2-enoyl carnitin [extracellular space]

5. transport of (R)-3-hydroxybutanoyl-CoA into cytosol
   (r)-3-hydroxybutanoyl-coa(4-) [mitochondrion] <=> (r)-3-hydroxybutanoyl-coa(4-) [cytosol]
   Genes: Dbi

6. production of 3-hydroxybytyryl carnitinec
   l-carnitine + (r)-3-hydroxybutanoyl-coa(4-) <=> CoA + 3-hydroxy butyryl carnitine  (cytosol)
   Genes: Cpt1c or Cpt1a or Cpt1b

7. transport of 3-hydroxy butyryl carnitine into extra cellular space
   3-hydroxy butyryl carnitine [cytosol] => 3-hydroxy butyryl carnitine [extracellular space]

8. production of adipoyl carnitine
   l-carnitine + adipoyl-coa; 5-carboxypentanoyl-coa <=> CoA + adipoyl carnitine; 5-carboxypentanoyl carnitine  (peroxisome)
   Genes: Crot

9. transport of adipoyl carnitine into cytosol
   adipoyl carnitine; 5-carboxypentanoyl carnitine [peroxisome] <=> adipoyl carnitine; 5-carboxypentanoyl carnitine [cytosol]
   Genes: Slc25a20

10. production of adipoylcarnitine
   l-carnitine + adipoyl-coa; 5-carboxypentanoyl-coa <=> CoA + adipoyl carnitine; 5-carboxypentanoyl carnitine  (cytosol)
   Genes: Cpt1c or Cpt1a or Cpt1b

11. thioesterification of adipoyl coA for release into cytosol
   h2o + adipoyl-coa; 5-carboxypentanoyl-coa => H+ + CoA + adipic acid; hexane-1,6-dioic acid  (peroxisome)
   Genes: LOC100761464

12. transport into cytosol (diffusion)
   adipic acid; hexane-1,6-dioic acid [peroxisome] <=> adipic acid; hexane-1,6-dioic acid [cytosol]

13. activation of adipic acid for formation of adipoyl carnitine
   atp c10h12n5o13p3 + CoA + adipic acid; hexane-1,6-dioic acid => amp c10h12n5o7p + diphosphate + adipoyl-coa; 5-carboxypentanoyl-coa  (cytosol)

14. transport of Alanylalanine by the apical PEPT1 amino acid transporters across the brush border cells of the enterocytes of the intestine and renal cells
   H+ [extracellular space] + d-alanyl-d-alanine [extracellular space] => H+ [cytosol] + d-alanyl-d-alanine [cytosol]
   Genes: Slc15a1

15. Hydrolysis of Alanylalanine
   h2o + d-alanyl-d-alanine => 2 l-alanine  (cytosol)
   Genes: Cndp1 or Cndp2

16. transport of Alanine by y+LAT1 or y+LAT2 with co-transporter of h in small intestine and kidney
   l-argininium(1+) [cytosol] + H+ [extracellular space] + l-alanine [extracellular space] => H+ [cytosol] + l-alanine [cytosol] + l-argininium(1+) [extracellular space]
   Genes: (Slc3a2 and Slc7a6) or (Slc3a2 and Slc7a7)

17. transport of beta alanine into the intestinal cells by beta transport system
   2 sodium [extracellular space] + beta-alanine [extracellular space] + chloride [extracellular space] => beta-alanine [cytosol] + 2 sodium [cytosol] + chloride [cytosol]
   Genes: Slc6a6

18. production of 3-OHdecanoylcarnitinec
   l-carnitine + (s)-3-hydroxydecanoyl-coa <=> CoA + 3-hydroxydecanoylcarnitine  (cytosol)
   Genes: Cpt1c or Cpt1a or Cpt1b

19. transport of 3-hydroxydecanoyl carnitine into extra cellular space
   3-hydroxydecanoylcarnitine [cytosol] => 3-hydroxydecanoylcarnitine [extracellular space]

20. transport of acetylcarnitine from peroxisomes to cytosol
   o acetylcarnitine c9h17no4 [peroxisome] <=> o acetylcarnitine c9h17no4 [cytosol]
   Genes: Slc25a20

21. production of propionylcarnitine
   propanoyl-coa + l-carnitine <=> CoA + propionyl-carnitine  (cytosol)
   Genes: Cpt1a or Cpt1b or Cpt1c

22. production of butyrylcarnitine
   l-carnitine + butanoyl-coa <=> CoA + butyryl carnitine  (cytosol)
   Genes: Cpt1a or Cpt1b or Cpt1c

23. transport of bytyrylcarnitine into mitochondrial matrix
   butyryl carnitine [cytosol] => butyryl carnitine [mitochondrion]
   Genes: Slc25a20

24. transport of butyryl carnitine in the mitochondrial matrix for final hydrolysis
   CoA + butyryl carnitine => l-carnitine + butanoyl-coa  (mitochondrion)
   Genes: Cpt2

25. production of octanoylcarnitine
   l-carnitine + octenoyl coenzyme a <=> CoA + octanoyl carnitine  (cytosol)
   Genes: Cpt1c or Cpt1a or Cpt1b

26. transport of dimethylnonanoylcarnitine from peroxisomes to cytosol
   4,8 dimethylnonanoyl carnitine [peroxisome] => 4,8 dimethylnonanoyl carnitine [cytosol]
   Genes: Slc25a20

27. transport of docosapentenoylcoa into peroxisomes.
   atp c10h12n5o13p3 [cytosol] + h2o [cytosol] + docosa-4,7,10,13,16-pentaenoyl coenzyme a [cytosol] => H+ [cytosol] + phosphate [cytosol] + adp c10h12n5o10p2 [cytosol] + docosa-4,7,10,13,16-pentaenoyl coenzyme a [peroxisome]
   Genes: Abcd1 and Abcd2

28. transport of Glutamine by y+LAT1 or y+LAT2 with co-transporter of h in small intestine and kidney
   l-argininium(1+) [cytosol] + H+ [extracellular space] + l-glutamine [extracellular space] => H+ [cytosol] + l-glutamine [cytosol] + l-argininium(1+) [extracellular space]
   Genes: (Slc3a2 and Slc7a6) or (Slc3a2 and Slc7a7)

29. transport of Glycyl-glycine by the apical PEPT1 amino acid transporters across the brush border cells of the enterocytes of the intestine and renal cells
   glycylglycine c4h8n2o3 [extracellular space] => glycylglycine c4h8n2o3 [cytosol]
   Genes: Slc15a1

30. hydrolysis of glycylycine for uptake
   h2o + glycylglycine c4h8n2o3 => 2 glycine  (cytosol)
   Genes: Cndp1 or Cndp2

31. hydrolysis of glycylproline in the small intestine for cellular uptake
   h2o + l-prolinylglycine <=> l-proline + glycine  (cytosol)
   Genes: Pepd

32. transport of Glycylleucine by the apical PEPT1 amino acid transporters across the brush border cells of the enterocytes of the intestine and renal cells
   H+ [extracellular space] + glycylleucine [extracellular space] => H+ [cytosol] + glycylleucine [cytosol]
   Genes: Slc15a1

33. hydrolysis of Glycylleucine in the small intestine for cellular uptake, EC 3.4.11.2
   h2o + glycylleucine => glycine + l-leucine  (cytosol)
   Genes: Dpep1 or Cndp2

34. transport of 3,4-Dihydroxy-L-phenylalanine by LAT1 in association with 4F2hc, across the apical surface of the membranes.
   l-leucine [cytosol] + 3,4-dihydroxy-l-phenylalanine; L-Dopa [extracellular space] => 3,4-dihydroxy-l-phenylalanine; L-Dopa [cytosol] + l-leucine [extracellular space]
   Genes: Slc7a5 and Slc3a2

35. transport of Leucine by y+LAT1 or y+LAT2 with co-transporter of h in small intestine and kidney
   l-argininium(1+) [cytosol] + H+ [extracellular space] + l-leucine [extracellular space] => H+ [cytosol] + l-leucine [cytosol] + l-argininium(1+) [extracellular space]
   Genes: (Slc3a2 and Slc7a6) or (Slc3a2 and Slc7a7)

36. hydrolysis of Leucylleucine in the small intestine for cellular uptake, EC 3.4.13
   h2o + leucylleucine <=> 2 l-leucine  (cytosol)
   Genes: Lap3

37. transport of Glycylproline by the apical PEPT1 amino acid transporters across the brush border cells of the enterocytes of the intestine and renal cells
   H+ [extracellular space] + glycylproline [extracellular space] => H+ [cytosol] + glycylproline [cytosol]
   Genes: Slc15a1

38. hydrolysis of Prolylglycine in the small intestine for cellular uptake, EC 3.4.13.18
   h2o + glycylproline => l-proline + glycine  (cytosol)
   Genes: Pepd

39. Transport of Glycylsarcosine by the apical PEPT1 amino acid transporters across the brush border cells of the enterocytes of the intestine, renal cells and brain.
   H+ [extracellular space] + glycylsarcosine [extracellular space] => H+ [cytosol] + glycylsarcosine [cytosol]
   Genes: Slc15a1

40. Hydrolysis of glycylsarcosine for uptake
   h2o + glycylsarcosine => glycine + sarcosine c3h7no2  (cytosol)
   Genes: Tpp1

41. transport of (S)-3-Hydroxydodecanoyl-CoA from mitochondria into the cytosol
   (s)-3-hydroxydodecanoyl-coa [mitochondrion] <=> (s)-3-hydroxydodecanoyl-coa [cytosol]
   Genes: Dbi

42. production of 3-OHdodecanoylcarnitinec
   l-carnitine + (s)-3-hydroxydodecanoyl-coa <=> CoA + 3-hydroxydodecanoylcarnitine  (cytosol)
   Genes: Cpt1c or Cpt1a or Cpt1b

43. transport of 3-hydroxydodecanoyl carnitine into extra cellular space
   3-hydroxydodecanoylcarnitine [cytosol] => 3-hydroxydodecanoylcarnitine [extracellular space]

44. transport of 3-hydroxyhexadecanoylcoa from mitochondria into the cytosol
   3-hydroxyhexadecanoylcoa [mitochondrion] <=> 3-hydroxyhexadecanoylcoa [cytosol]
   Genes: Dbi

45. production of 3-hydroxyhexadecanoylcarnitinec
   l-carnitine + 3-hydroxyhexadecanoylcoa <=> CoA + 3-hydroxyhexadecanoylcarnitine  (cytosol)
   Genes: Cpt1a or Cpt1b or Cpt1c

46. transport of 3-hydroxyhexadecanoyl carnitine into extra cellular space
   3-hydroxyhexadecanoylcarnitine [cytosol] => 3-hydroxyhexadecanoylcarnitine [extracellular space]

47. Transport of L-Histidine by y+LAT1 or y+LAT2 transporters in small intestine and kidney
   l-argininium(1+) [cytosol] + sodium [extracellular space] + l-histidine [extracellular space] => l-histidine [cytosol] + sodium [cytosol] + l-argininium(1+) [extracellular space]
   Genes: (Slc3a2 and Slc7a6) or (Slc7a7 and Slc3a2)

48. Transport of Histidine by y+LAT1 or y+LAT2 with co-transporter of h in small intestine and kidney
   l-argininium(1+) [cytosol] + H+ [extracellular space] + l-histidine [extracellular space] => H+ [cytosol] + l-histidine [cytosol] + l-argininium(1+) [extracellular space]
   Genes: (Slc3a2 and Slc7a6) or (Slc7a7 and Slc3a2)

49. transport of (S)-3-Hydroxytetradecanoyl-CoA from mitochondria into the cytosol
   (s)-3-hydroxytetradecanoyl-coa [mitochondrion] <=> (s)-3-hydroxytetradecanoyl-coa [cytosol]
   Genes: Dbi

50. production of 3-hydroxytetradecanoylcarnitine
   l-carnitine + (s)-3-hydroxytetradecanoyl-coa <=> CoA + 3-hydroxy-tetradecanoyl carnitine  (cytosol)
   Genes: Cpt1c or Cpt1a or Cpt1b

51. transport of 3-hydroxy-tetradecanoyl carnitine into extra cellular space
   3-hydroxy-tetradecanoyl carnitine [cytosol] => 3-hydroxy-tetradecanoyl carnitine [extracellular space]

52. transport of Isovaleryl-CoA from mitochondria into cytosol
   isovaleryl-coa [mitochondrion] => isovaleryl-coa [cytosol]
   Genes: Dbi

53. production of isovalerylcarnitine
   l-carnitine + isovaleryl-coa <=> CoA + isovaleryl carnitine  (cytosol)
   Genes: Cpt1c or Cpt1a or Cpt1b

54. transport of isovaleryl carnitine into the extra cellular space
   isovaleryl carnitine [cytosol] => isovaleryl carnitine [extracellular space]

55. transport of Leucylleucine by the apical PEPT1 amino acid transporters across the brush border cells of the enterocytes of the intestine and renal cells
   H+ [extracellular space] + leucylleucine [extracellular space] => H+ [cytosol] + leucylleucine [cytosol]
   Genes: Slc15a1

56. uptake of linoleic acid by the enterocytes
   atp c10h12n5o13p3 [cytosol] + CoA [cytosol] + Linoleic Acid [extracellular space] => amp c10h12n5o7p [cytosol] + diphosphate [cytosol] + linoleic coenzyme a [cytosol]
   Genes: Slc27a4

57. Malonyl-CoA Decarboxylase cytoplasmic, EC 4.1.1.9
   H+ + malonyl coa c24h33n7o19p3s => co2 + acetyl-coa  (cytosol)
   Genes: Mlycd

58. transport of Methionine by y+LAT1 or y+LAT2 with co-transporter of h in small intestine and kidney
   l-argininium(1+) [cytosol] + H+ [extracellular space] + l-methionine [extracellular space] => H+ [cytosol] + l-methionine [cytosol] + l-argininium(1+) [extracellular space]
   Genes: (Slc3a2 and Slc7a6) or (Slc3a2 and Slc7a7)

59. transport of nervonylcoa into peroxisomes
   atp c10h12n5o13p3 [cytosol] + h2o [cytosol] + nervonyl coenzyme a [cytosol] => H+ [cytosol] + phosphate [cytosol] + adp c10h12n5o10p2 [cytosol] + nervonyl coenzyme a [peroxisome]
   Genes: Abcd1 and Abcd2

60. uptake of octadecenoate by the enterocytes
   atp c10h12n5o13p3 [cytosol] + CoA [cytosol] + octadecenoate (n-c18:1) [extracellular space] => amp c10h12n5o7p [cytosol] + diphosphate [cytosol] + octadecenoyl-coa (n-c18:1coa) [cytosol]
   Genes: Slc27a4

61. transport of Phenylalanine by y+LAT1 or y+LAT2 with co-transporter of h in small intestine and kidney
   l-argininium(1+) [cytosol] + H+ [extracellular space] + l-phenylalanine [extracellular space] => H+ [cytosol] + l-phenylalanine [cytosol] + l-argininium(1+) [extracellular space]
   Genes: (Slc3a2 and Slc7a6) or (Slc3a2 and Slc7a7)

62. transport of pristanoylcoa from cytosol to peroxisomes.
   atp c10h12n5o13p3 [cytosol] + h2o [cytosol] + pristanoyl-coa; 2,6,10,14-tetramethylpentadecanoyl-coa [cytosol] => H+ [cytosol] + phosphate [cytosol] + adp c10h12n5o10p2 [cytosol] + pristanoyl-coa; 2,6,10,14-tetramethylpentadecanoyl-coa [peroxisome]
   Genes: Abcd3 or Abcd4

63. transport of Prolylglycine by the apical PEPT1 amino acid transporters across the brush border cells of the enterocytes of the intestine and renal cells
   H+ [extracellular space] + l-prolinylglycine [extracellular space] => H+ [cytosol] + l-prolinylglycine [cytosol]
   Genes: Slc15a1

64. uptake of Rtotal2 by enterocytes
   atp c10h12n5o13p3 [cytosol] + CoA [cytosol] + r total 2 position [extracellular space] => amp c10h12n5o7p [cytosol] + diphosphate [cytosol] + rtotal2coa c [cytosol]
   Genes: Slc27a4

65. uptake of Rtotal3 by enterocytes
   atp c10h12n5o13p3 [cytosol] + CoA [cytosol] + r total 3 position [extracellular space] => amp c10h12n5o7p [cytosol] + diphosphate [cytosol] + rtotal3coa c [cytosol]
   Genes: Slc27a4

66. uptake of Rtotal by enterocytes
   atp c10h12n5o13p3 [cytosol] + CoA [cytosol] + rtotal c [extracellular space] => amp c10h12n5o7p [cytosol] + diphosphate [cytosol] + rtotalcoa c [cytosol]
   Genes: Slc27a4

67. Rtotalcoatx
   rtotalcoa c [cytosol] <=> rtotalcoa [peroxisome]

68. thioesterification of suberyl coa for release into cytosol
   h2o + suberyl-coa; octadioyl-coa => H+ + CoA + suberic acid  (peroxisome)
   Genes: LOC100761464

69. transport of suberic acid into cytosol (diffusion)
   suberic acid [peroxisome] <=> suberic acid [cytosol]

70. activation of suberic acid for formation of suberyl carnitine
   atp c10h12n5o13p3 + CoA + suberic acid => amp c10h12n5o7p + diphosphate + suberyl-coa; octadioyl-coa  (cytosol)

71. production of suberylcarnitine
   suberyl-coa; octadioyl-coa + l-carnitine <=> CoA + suberyl carnitine; octanedioyl carnitine  (cytosol)
   Genes: Cpt1c or Cpt1a or Cpt1b

72. transport of suberyl carnitine into cytosol
   suberyl carnitine; octanedioyl carnitine [peroxisome] <=> suberyl carnitine; octanedioyl carnitine [cytosol]
   Genes: Slc25a20

73. transport of phytanoylcoa from cytosol to peroxisomes.
   atp c10h12n5o13p3 [cytosol] + h2o [cytosol] + phytanoyl-coa(4-) [cytosol] => H+ [cytosol] + phosphate [cytosol] + adp c10h12n5o10p2 [cytosol] + phytanoyl-coa(4-) [peroxisome]
   Genes: Abcd3

74. production of sebacoyl carnitine
   l-carnitine + sebacoyl coenzyme a <=> CoA + sebacoyl carnitine; decanedioyl carnitin  (peroxisome)
   Genes: Crot

75. transport of sebacoyl carnitine into cytosol
   sebacoyl carnitine; decanedioyl carnitin [peroxisome] <=> sebacoyl carnitine; decanedioyl carnitin [cytosol]
   Genes: Slc25a20

76. production of sebacoylcarnitine
   l-carnitine + sebacoyl coenzyme a <=> CoA + sebacoyl carnitine; decanedioyl carnitin  (cytosol)
   Genes: Cpt1c or Cpt1a or Cpt1b

77. thioesterification of sebacoylcoa for release into cytosol
   h2o + sebacoyl coenzyme a => H+ + CoA + sebacicacid  (peroxisome)
   Genes: LOC100761464

78. transport of sebacic acid into cytosol (diffusion)
   sebacicacid [peroxisome] <=> sebacicacid [cytosol]

79. activation of sebacic acidd
   atp c10h12n5o13p3 + CoA + sebacicacid => amp c10h12n5o7p + diphosphate + sebacoyl coenzyme a  (cytosol)

80. transport of Stearoyl-CoA from cytosol to peroxisomes
   atp c10h12n5o13p3 [cytosol] + h2o [cytosol] + stearoyl-coa (n-c18:0coa) [cytosol] => H+ [cytosol] + phosphate [cytosol] + adp c10h12n5o10p2 [cytosol] + stearoyl-coa (n-c18:0coa) [peroxisome]
   Genes: Abcd1

81. production of suberyl carnitine
   l-carnitine + suberyl-coa; octadioyl-coa <=> CoA + suberyl carnitine; octanedioyl carnitine  (peroxisome)
   Genes: Crot

82. production of succinyl carnitine
   l-carnitine + succinyl-coa <=> CoA + succinyl carnitine  (peroxisome)
   Genes: Crot

83. transport of succinyl carnitine into cytosol
   succinyl carnitine [peroxisome] <=> succinyl carnitine [cytosol]
   Genes: Slc25a20

Boundary reactions, cytosol, leaves the system: beta-tocopherol; 2-keto-3-deoxy-d-glycero-d-galactononic acid; phytosphingosine-1-phosphate; indole-5,6-quinone; dna 5-methylcytosine.

Boundary reactions, endoplasmic reticulum, leaves the system: deacylated-(phosphoethanolaminyl-dimannosyl),(phosphoethanolaminyl)-mannosyl-glucosaminyl-acylphosphatidylinositol; deacylated-glycophosphatidylinositol (gpi)-anchored protein; ethanolamine phosphate c2h7no4p; xylalpha(1-3)glcbeta-ser53-egf-like domain of bovine factor ix(45-87); ({[(mannosyl),(phosphoethanolaminyl)]-dimannosyl},{phosphoethanolaminyl})-mannosyl-glucosaminyl-acylphosphatidylinositol-protein (m4b).

Boundary reactions, Golgi apparatus, leaves the system: (gal)1 (glcnac)1 (man)1 (ser/thr)1; (gal)2 (glcnac)2 (man)1 (ser/thr)1.

Boundary reactions, endoplasmic reticulum, both ways: protein-linked serine or threonine residue (o-glycosylation site).

Boundary reactions, extracellular space, both ways: 3-hydroxy tetradecenoyl-7-carnitine; (gal)1 (galnac)1 (glcnac)1 (ser/thr)1.

Boundary reactions, nucleus, leaves the system: ganglioside gm1.

Boundary reactions, lysosome, leaves the system: gd3.

Boundary reactions, mitochondrion, leaves the system: cob ii alamin c62h88con13o14p.